380_genome (pavan-kumar-s/community_modelling): ethanol degradation III
Organism: an organism or community that the file does not name
27 reactions and 1 gene.

1. 2,5-dioxopentanoate:NADP+ 5-oxidoreductase, EC 1.2.1.3, 1.1.1.70
   H2O + NADP + 2,5-Dioxopentanoate <-> 2 H+ + 2-Oxoglutarate + NADPH  (cytosol)
   Genes: NODE_4_387117_386086
   KEGG R00264; MetaNetX MNXR106443

2. Acetaldehyde:NAD+ oxidoreductase, EC 1.2.1.3, 1.1.1.70
   H2O + NAD + Acetaldehyde -> 2 H+ + NADH + Acetate  (cytosol)
   Genes: NODE_4_387117_386086
   KEGG R00710; MetaNetX MNXR95749

3. Acetate:CoA ligase (AMP-forming), EC 6.2.1.1
   ATP + CoA + Acetate -> PPi + H+ + AMP + Acetyl-CoA  (cytosol)
   KEGG R00235; MetaNetX MNXR95413

4. ATP:acetate adenylyltransferase, EC 6.2.1.1
   ATP + Acetate -> PPi + Acetyl adenylate  (cytosol)
   KEGG R00316; MetaNetX MNXR105307

5. acetyl adenylate:CoA acetyltransferase, EC 6.2.1.1
   CoA + Acetyl adenylate -> H+ + AMP + Acetyl-CoA  (cytosol)
   KEGG R00236; MetaNetX MNXR105304

6. 3-aminopropanal:NAD+ oxidoreductase, EC 1.2.1.3, 1.1.1.70
   2 H+ + NADH + beta-Alanine <-> H2O + NAD + 3-Aminopropanal  (cytosol)
   Genes: NODE_4_387117_386086
   KEGG R00904; MetaNetX MNXR95748

7. D-Glyceraldehyde:NAD+ oxidoreductase, EC 1.2.1.3, 1.1.1.70
   H2O + NAD + D-Glyceraldehyde -> 2 H+ + NADH + Glycerate  (cytosol)
   Genes: NODE_4_387117_386086
   KEGG R01752; MetaNetX MNXR100310

8. 4-Aminobutyraldehyde:NAD+ oxidoreductase, EC 1.2.1.3, 1.1.1.70
   H2O + NADP + 4-Aminobutanal -> 2 H+ + NADPH + GABA  (cytosol)
   Genes: NODE_4_387117_386086
   KEGG R01986; MetaNetX MNXR94991

9. 4-aminobutanal:NAD+ 1-oxidoreductase, EC 1.2.1.3, 1.1.1.70
   H2O + NAD + 4-Aminobutanal -> 2 H+ + NADH + GABA  (cytosol)
   Genes: NODE_4_387117_386086
   KEGG R02549; MetaNetX MNXR95191

10. Indole-3-acetaldehyde:NAD+ oxidoreductase, EC 1.2.1.3, 1.1.1.70
   H2O + NAD + Indoleacetaldehyde <-> 2 H+ + NADH + Indoleacetate  (cytosol)
   Genes: NODE_4_387117_386086
   KEGG R02678; MetaNetX MNXR95744

11. 2-Propyn-1-al:NAD+ oxidoreductase, EC 1.2.1.3, 1.1.1.70
   H2O + NAD + 2-Propyn-1-al <-> 2 H+ + NADH + Propynoate  (cytosol)
   Genes: NODE_4_387117_386086
   KEGG R02940; MetaNetX MNXR107839

12. D-Glucuronolactone:NAD+ oxidoreductase, EC 1.2.1.3, 1.1.1.70
   2 H2O + NAD + Glucurone -> 3 H+ + NADH + D-Glucarate  (cytosol)
   Genes: NODE_4_387117_386086
   KEGG R02957; MetaNetX MNXR95753

13. 4-Trimethylammoniobutanal:NAD+ 1-oxidoreductase, EC 1.2.1.3, 1.1.1.70
   H2O + NAD + 4-Trimethylammoniobutanal <-> 2 H+ + NADH + gamma-butyrobetaine  (cytosol)
   Genes: NODE_4_387117_386086
   KEGG R03283; MetaNetX MNXR108074

14. 3,4-Dihydroxyphenylacetaldehyde:NAD+ oxidoreductase, EC 1.2.1.3, 1.1.1.70
   H2O + NAD + Protocatechuatealdehyde <-> 2 H+ + NADH + Homoprotocatechuate  (cytosol)
   Genes: NODE_4_387117_386086
   KEGG R03300; MetaNetX MNXR94831

15. (S)-Methylmalonate semialdehyde:NAD+ oxidoreductase, EC 1.2.1.3, 1.1.1.70
   H2O + NAD + 3-Oxo-2-methylpropanoate <-> 2 H+ + NADH + Methylmalonate  (cytosol)
   Genes: NODE_4_387117_386086

16. Imidazole acetaldehyde:NAD+ oxidoreductase, EC 1.2.1.3, 1.1.1.70
   H2O + NAD + Imidazole acetaldehyde <-> 2 H+ + NADH + 4-Imidazoleacetate  (cytosol)
   Genes: NODE_4_387117_386086
   KEGG R04065; MetaNetX MNXR95745

17. 3alpha,7alpha-Dihydroxy-5beta-cholestan-26-al:NAD+ oxidoreductase, EC 1.2.1.3, 1.1.1.70
   H2O + NAD + 3alpha,7alpha-Dihydroxy-5beta-cholestan-26-al <-> 2 H+ + NADH + 3alpha,7alpha-Dihydroxy-5beta-cholestanate  (cytosol)
   Genes: NODE_4_387117_386086
   KEGG R04506; MetaNetX MNXR108934

18. 3,4-Dihydroxymandelaldehyde:NAD+ oxidoreductase, EC 1.2.1.3, 1.1.1.70
   H2O + NAD + 3,4-Dihydroxymandelaldehyde <-> 2 H+ + NADH + Dihydroxymandelic acid  (cytosol)
   Genes: NODE_4_387117_386086
   KEGG R04882; MetaNetX MNXR109188

19. 3-Methoxy-4-hydroxyphenylglycolaldehyde:NAD+ oxidoreductase, EC 1.2.1.3, 1.1.1.70
   H2O + NAD + 3-Methoxy-4-hydroxyphenylglycolaldehyde <-> 2 H+ + NADH + Vanillylmandelic acid  (cytosol)
   Genes: NODE_4_387117_386086
   KEGG R04891; MetaNetX MNXR109196

20. 5-Hydroxyindoleacetaldehyde:NAD+ oxidoreductase, EC 1.2.1.3, 1.1.1.70
   H2O + NAD + 5-Hydroxyindoleacetaldehyde <-> 2 H+ + NADH + 5-Hydroxyindoleacetate  (cytosol)
   Genes: NODE_4_387117_386086
   KEGG R04903; MetaNetX MNXR109205

21. N4-Acetylaminobutanal:NAD+ oxidoreductase, EC 1.2.1.3, 1.1.1.70
   H2O + NAD + N4-Acetylaminobutanal <-> 2 H+ + NADH + 4-Acetamidobutanoate  (cytosol)
   Genes: NODE_4_387117_386086
   KEGG R05050; MetaNetX MNXR101805

22. Chloroacetaldehyde:NAD+ oxidoreductase, EC 1.2.1.3, 1.1.1.70
   H2O + NAD + 2-Chloroethanal <-> 2 H+ + NADH + Chloroacetic acid  (cytosol)
   Genes: NODE_4_387117_386086
   KEGG R05286; MetaNetX MNXR109457

23. Aldehyde:NAD+ oxidoreductase, EC 1.2.1.3, 1.1.1.70
   H2O + NAD + Perillaldehyde <-> 2 H+ + NADH + Perillic acid  (cytosol)
   Genes: NODE_4_387117_386086
   KEGG R06366; MetaNetX MNXR110183

24. 1-octanal dehydrogenase (NAD+), EC 1.2.1.3, 1.1.1.70
   H2O + NAD + octanal <-> 2 H+ + NADH + octanoate  (cytosol)
   Genes: NODE_4_387117_386086
   MetaNetX MNXR95760

25. fatty aldehyde dehydrogenase, EC 1.2.1.3, 1.1.1.70
   H2O + NAD + 1-Octanal <-> 2 H+ + NADH + octanoate  (cytosol)
   Genes: NODE_4_387117_386086

26. 3-Butyn-1-al:NAD+ oxidoreductase, EC 1.2.1.3, 1.1.1.70
   H2O + NAD + 3-Butyn-1-al <-> 2 H+ + NADH + 3-Butynoate  (cytosol)
   Genes: NODE_4_387117_386086

27. ALDEHYDE DEHYDROGENASE, EC 1.2.1.3, 1.1.1.70
   H2O + NAD + 2-Oxopropanal -> 2 H+ + Pyruvate + NADH  (cytosol)
   Genes: NODE_4_387117_386086